KBase model GCF_000143145.1: Inorganic Ion Transport and Metabolism
Organism: Hyphomicrobium denitrificans ATCC 51888
9 reactions and 18 genes.
The model file names no subsystems; reactions are grouped by the subsystem or pathway that their identifiers have in BiGG, VMH, KEGG or MetaCyc, so a group may be only a fragment of its pathway.

1. nitrite transport in via proton symport, reversible (rxn05625_c0)
   H+ [extracellular space] + Nitrite [extracellular space] <-> H+ [cytosol] + Nitrite [cytosol]
   Genes: HDEN_RS14580 and HDEN_RS04555

2. Cadmium-translocating P-type ATPase (rxn05516_c0), EC 3.6.3.3, 3.6.3.46, 3.A.3.-.-
   H2O [cytosol] + ATP [cytosol] + Cd2+ [cytosol] -> ADP [cytosol] + Phosphate [cytosol] + H+ [cytosol] + Cd2+ [extracellular space]
   Genes: HDEN_RS07445

3. phosphate-transporting ATPase (rxn05145_c0), EC 3.6.3.27, 3.A.1.7.-, 7.3.2.1
   H2O [cytosol] + ATP [cytosol] + Phosphate [extracellular space] <-> ADP [cytosol] + 2 Phosphate [cytosol] + H+ [cytosol]
   Genes: HDEN_RS01430 and HDEN_RS01440 and HDEN_RS01435 and HDEN_RS01445

4. zinc transport via ABC system (rxn05150_c0), EC 3.A.1.15.-, 7.2.2.s
   H2O [cytosol] + ATP [cytosol] + Zn2+ [extracellular space] -> ADP [cytosol] + Phosphate [cytosol] + Zn2+ [cytosol] + H+ [cytosol]
   Genes: HDEN_RS13750 and HDEN_RS13755 and HDEN_RS01415

5. K(+)-importing ATPase (rxn10168_c0), EC 3.6.3.10, 3.6.3.12, 7.2.2.d
   H2O [cytosol] + ATP [cytosol] + K+ [extracellular space] -> ADP [cytosol] + Phosphate [cytosol] + H+ [cytosol] + K+ [cytosol]
   Genes: HDEN_RS14495 or HDEN_RS14490 or HDEN_RS14500

6. sulfate-transporting ATPase (rxn05153_c0), EC 3.6.3.25
   H2O [cytosol] + ATP [cytosol] + Sulfate [extracellular space] -> ADP [cytosol] + Phosphate [cytosol] + Sulfate [cytosol] + H+ [cytosol]
   Genes: HDEN_RS03685 and HDEN_RS13205 and HDEN_RS13210 and HDEN_RS13230 and HDEN_RS13200

7. ATP phosphohydrolase (ferric-ion-transporting) (rxn05195_c0), EC 3.6.3.30, 7.2.2.e
   H2O [cytosol] + ATP [cytosol] + fe3 [extracellular space] -> ADP [cytosol] + Phosphate [cytosol] + H+ [cytosol] + fe3 [cytosol]

8. Mercury (Hg+2) ABC transporter (rxn10343_c0)
   H2O [cytosol] + ATP [cytosol] + Hg2+ [cytosol] -> ADP [cytosol] + Phosphate [cytosol] + H+ [cytosol] + Hg2+ [extracellular space]
   Genes: HDEN_RS07445

9. thiosulfate transport via ABC system (rxn05176_c0), EC 3.6.3.25, 7.3.2.d
   H2O [cytosol] + ATP [cytosol] + H2S2O3 [extracellular space] -> ADP [cytosol] + Phosphate [cytosol] + H+ [cytosol] + H2S2O3 [cytosol]
   Genes: (HDEN_RS03685 and HDEN_RS13230) or HDEN_RS13200